heterolactic fermentation in an organism or community that the file does not name
Subsystem of SRR22360817_bin.20 (ParkinsonLab/Chicken_microbiome), a genome-scale metabolic model of an organism or community that the file does not name. It holds 13 reactions and 5 genes.

reaction | equation | compartment | EC | gene rule | PMID
rxn00459_c0: 2-phospho-D-glycerate hydro-lyase (phosphoenolpyruvate-forming) | 2-Phospho-D-glycerate <=> H2O + Phosphoenolpyruvate | cytosol | 4.2.1.11 | k141_175872_4233_3016 | -
rxn00148_c0: ATP:pyruvate 2-O-phosphotransferase | H+ + ADP + Phosphoenolpyruvate => ATP + Pyruvate | cytosol | 2.7.1.40 | k141_36746_13052_11517 | -
rxn00304_c0: GTP:pyruvate 2-O-phosphotransferase | H+ + Phosphoenolpyruvate + GDP => Pyruvate + GTP | cytosol | 2.7.1.40 | k141_36746_13052_11517 | -
rxn00411_c0: CTP:pyruvate 2-O-phosphotransferase | H+ + Phosphoenolpyruvate + CDP => Pyruvate + CTP | cytosol | 2.7.1.40 | k141_36746_13052_11517 | -
rxn00460_c0: UTP:pyruvate 2-O-phosphotransferase | H+ + Phosphoenolpyruvate + UDP => Pyruvate + UTP | cytosol | 2.7.1.40 | k141_36746_13052_11517 | -
rxn00517_c0: ITP:pyruvate 2-O-phosphotransferase | H+ + Phosphoenolpyruvate + IDP => Pyruvate + ITP | cytosol | 2.7.1.40 | k141_36746_13052_11517 | -
rxn00840_c0: dATP:pyruvate 2-O-phosphotransferase | H+ + Phosphoenolpyruvate + dADP => Pyruvate + dATP | cytosol | 2.7.1.40 | k141_36746_13052_11517 | -
rxn01354_c0: dGTP:pyruvate 2-O-phosphotransferase | H+ + Phosphoenolpyruvate + dGDP => Pyruvate + dGTP | cytosol | 2.7.1.40 | k141_36746_13052_11517 | -
rxn01667_c0: NTP:pyruvate O2-phosphotransferase | H+ + Phosphoenolpyruvate + NDP => Pyruvate + NTP | cytosol | 2.7.1.40 | k141_36746_13052_11517 | -
rxn00763_c0: Glycerol:NAD+ oxidoreductase | NAD + Glycerol <=> H+ + NADH + D-Glyceraldehyde | cytosol | 1.1.1.21, 1.1.1.139 | k141_36319_9877_9038 | -
rxn01187_c0: D-Xylulose 5-phosphate D-glyceraldehyde-3-phosphate-lyase (adding phosphate; acetyl-phosphate-forming) | Phosphate + D-Xylulose5-phosphate => H2O + Acetylphosphate + Glyceraldehyde3-phosphate | cytosol | 4.1.2.9 | k141_76156_2690_5005 | -
rxn00781_c0: D-Glyceraldehyde-3-phosphate:NAD+ oxidoreductase(phosphorylating) | Phosphate + NAD + Glyceraldehyde3-phosphate <=> H+ + NADH + 1,3-Bisphospho-D-glycerate | cytosol | 1.2.1.12 | k141_191483_7313_8293 | -
rxn02936_c0: 3-Phospho-D-erythronate hydro-lyase | 3-Phospho-D-erythronate <=> H2O + Phosphoenol-4-deoxy-3-tetrulosonate | cytosol | 4.2.1.11 | k141_175872_4233_3016 | -

Genes: k141_36746_13052_11517, k141_175872_4233_3016, k141_36319_9877_9038, k141_191483_7313_8293, k141_76156_2690_5005